One subsystem of P2_E7 (Mvgnu/glyclact), a genome-scale metabolic model of an organism or community that the file does not name: 284 reactions and 61 genes (part 2 of 2).
The model file names no subsystems; reactions are grouped by the subsystem or pathway that their identifiers have in BiGG, VMH, KEGG or MetaCyc, so a group may be only a fragment of its pathway.

reaction | equation | compartment | EC | gene rule | PMID
L-leucine transport out via proton antiport (periplasm) | H+ [periplasm] + L-Leucine [cytosol] -> H+ [cytosol] + L-Leucine [periplasm] | several | - | - | -
Lipoate transport via proton symport (periplasm) | H+ [periplasm] + Lipoate [periplasm] -> H+ [cytosol] + Lipoate [cytosol] | several | - | - | -
L-Lyxose transport via proton symport (periplasm) | H+ [periplasm] + L-Lyxose [periplasm] -> H+ [cytosol] + L-Lyxose [cytosol] | several | - | - | -
L-lactate reversible transport via proton symport (periplasm) | H+ [periplasm] + L-Lactate [periplasm] -> H+ [cytosol] + L-Lactate [cytosol] | several | - | - | -
D-Malate transport via proton symport (2 H) (periplasm) | 2 H+ [periplasm] + D-Malate [periplasm] -> 2 H+ [cytosol] + D-Malate [cytosol] | several | - | HLNFMLOO_00399 | -
Maltohexaose transport via ABC system (periplasm) | ATP [cytosol] + H2O [cytosol] + Maltohexaose [periplasm] -> ADP [cytosol] + H+ [cytosol] + Maltohexaose [cytosol] + Phosphate [cytosol] | several | - | - | -
Maltose transport via ABC system (periplasm) | ATP [cytosol] + H2O [cytosol] + Maltose [periplasm] -> ADP [cytosol] + H+ [cytosol] + Maltose [cytosol] + Phosphate [cytosol] | several | 3.6.3.19 | - | -
Mannose-6-phosphate transport via phosphate antiport (periplasm) | D-Mannose 6-phosphate [periplasm] + 2 Phosphate [cytosol] -> D-Mannose 6-phosphate [cytosol] + 2 Phosphate [periplasm] | several | - | - | -
2-O-alpha-mannosyl-D-glycerate transport via PEP:Pyr PTS (periplasm) | 2(alpha-D-Mannosyl)-D-glycerate [periplasm] + Phosphoenolpyruvate [cytosol] -> 2(alpha-D-Mannosyl-6-phosphate)-D-glycerate [cytosol] + Pyruvate [cytosol] | several | - | - | -
Cytosine transport in via proton symport  periplasm | 5-Methylcytosine [periplasm] + H+ [periplasm] -> 5-Methylcytosine [cytosol] + H+ [cytosol] | several | - | - | -
Methanol reversible transport via diffusion (periplasm) | Methanol [periplasm] <-> Methanol [cytosol] | several | - | none (spontaneous) | -
D-methionine transport via ABC system (periplasm) | ATP [cytosol] + H2O [cytosol] + D-Methionine [periplasm] -> ADP [cytosol] + H+ [cytosol] + D-Methionine [cytosol] + Phosphate [cytosol] | several | - | HLNFMLOO_00860 or HLNFMLOO_03780 or (HLNFMLOO_00051 and HLNFMLOO_00053) or (HLNFMLOO_00052 and HLNFMLOO_00053) or (HLNFMLOO_00051 and HLNFMLOO_00052 and HLNFMLOO_00053) | -
1-O-methyl-Beta-D-glucuronate transport via proton symport (periplasm) | H+ [periplasm] + 1-O-methyl-Beta-D-glucuronate [periplasm] -> H+ [cytosol] + 1-O-methyl-Beta-D-glucuronate [cytosol] | several | - | - | -
L-methionine S-oxide transport via ABC system (periplasm) | ATP [cytosol] + H2O [cytosol] + L-Methionine Sulfoxide [periplasm] -> ADP [cytosol] + H+ [cytosol] + L-Methionine Sulfoxide [cytosol] + Phosphate [cytosol] | several | - | - | -
L-methionine R-oxide transport via ABC system (periplasm) | ATP [cytosol] + H2O [cytosol] + L-methionine-R-sulfoxide [periplasm] -> ADP [cytosol] + H+ [cytosol] + L-methionine-R-sulfoxide [cytosol] + Phosphate [cytosol] | several | - | - | -
S-methylmethionine permease (periplasm) | H+ [periplasm] + S-Methyl-L-methionine [periplasm] -> H+ [cytosol] + S-Methyl-L-methionine [cytosol] | several | - | - | -
Mannitol transport via PEP:Pyr PTS (periplasm) | D-Mannitol [periplasm] + Phosphoenolpyruvate [cytosol] -> D-Mannitol 1-phosphate [cytosol] + Pyruvate [cytosol] | several | - | - | -
Methanesulfonate transport via ABC system (periplasm) | ATP [cytosol] + H2O [cytosol] + Methanesulfonate [periplasm] -> ADP [cytosol] + H+ [cytosol] + Methanesulfonate [cytosol] + Phosphate [cytosol] | several | - | - | -
Passive diffusion | M-Xylene [periplasm] <-> M-Xylene [cytosol] | several | - | - | -
Nicotinic acid transport via proton symport  periplasm | H+ [periplasm] + Nicotinate [periplasm] -> H+ [cytosol] + Nicotinate [cytosol] | several | - | - | -
NMN permease (periplasm) | NMN [periplasm] -> NMN [cytosol] | several | - | HLNFMLOO_03730 | -
Oxaloacetate transport via proton symport 2 H  periplasm | 2 H+ [periplasm] + Oxaloacetate [periplasm] -> 2 H+ [cytosol] + Oxaloacetate [cytosol] | several | - | HLNFMLOO_00399 | -
Orotate transport via proton symport (2 H) (periplasm) | 2 H+ [periplasm] + Orotate [periplasm] -> 2 H+ [cytosol] + Orotate [cytosol] | several | - | HLNFMLOO_00399 | -
Phosphatidate transport via ABC system (n-C12:0, periplasm) | ATP [cytosol] + H2O [cytosol] + 1,2-didodecanoyl-sn-glycerol 3-phosphate [cytosol] -> ADP [cytosol] + H+ [cytosol] + 1,2-didodecanoyl-sn-glycerol 3-phosphate [periplasm] + Phosphate [cytosol] | several | - | HLNFMLOO_00310 or HLNFMLOO_02665 | -
Phosphatidate transport via ABC system (n-C14:0, periplasm) | ATP [cytosol] + H2O [cytosol] + 1,2-ditetradecanoyl-sn-glycerol 3-phosphate [cytosol] -> ADP [cytosol] + H+ [cytosol] + 1,2-ditetradecanoyl-sn-glycerol 3-phosphate [periplasm] + Phosphate [cytosol] | several | - | HLNFMLOO_00310 or HLNFMLOO_02665 | -
Phosphatidate transport via ABC system (n-C14:1, periplasm) | ATP [cytosol] + H2O [cytosol] + 1,2-ditetradec-7-enoyl-sn-glycerol 3-phosphate [cytosol] -> ADP [cytosol] + H+ [cytosol] + 1,2-ditetradec-7-enoyl-sn-glycerol 3-phosphate [periplasm] + Phosphate [cytosol] | several | - | HLNFMLOO_00310 or HLNFMLOO_02665 | -
Phosphatidate transport via ABC system (n-C16:0, periplasm) | ATP [cytosol] + H2O [cytosol] + 1,2-dihexadecanoyl-sn-glycerol 3-phosphate [cytosol] -> ADP [cytosol] + H+ [cytosol] + 1,2-dihexadecanoyl-sn-glycerol 3-phosphate [periplasm] + Phosphate [cytosol] | several | - | HLNFMLOO_00310 or HLNFMLOO_02665 | -
Phosphatidate transport via ABC system (n-C16:1, periplasm) | ATP [cytosol] + H2O [cytosol] + 1,2-dihexadec-9-enoyl-sn-glycerol 3-phosphate [cytosol] -> ADP [cytosol] + H+ [cytosol] + 1,2-dihexadec-9-enoyl-sn-glycerol 3-phosphate [periplasm] + Phosphate [cytosol] | several | - | HLNFMLOO_00310 or HLNFMLOO_02665 | -
Phosphatidate transport via ABC system (n-C18:0, periplasm) | ATP [cytosol] + H2O [cytosol] + 1,2-dioctadecanoyl-sn-glycerol 3-phosphate [cytosol] -> ADP [cytosol] + H+ [cytosol] + 1,2-dioctadecanoyl-sn-glycerol 3-phosphate [periplasm] + Phosphate [cytosol] | several | - | HLNFMLOO_00310 or HLNFMLOO_02665 | -
Phosphatidate transport via ABC system (n-C18:1, periplasm) | ATP [cytosol] + H2O [cytosol] + 1,2-dioctadec-11-enoyl-sn-glycerol 3-phosphate [cytosol] -> ADP [cytosol] + H+ [cytosol] + 1,2-dioctadec-11-enoyl-sn-glycerol 3-phosphate [periplasm] + Phosphate [cytosol] | several | - | HLNFMLOO_00310 or HLNFMLOO_02665 | -
Phosphatidylethanolamine transport via ABC system (n-C12:0, periplasm) | ATP [cytosol] + H2O [cytosol] + Phosphatidylethanolamine (didodecanoyl, n-C12:0) [cytosol] -> ADP [cytosol] + H+ [cytosol] + Phosphatidylethanolamine (didodecanoyl, n-C12:0) [periplasm] + Phosphate [cytosol] | several | - | HLNFMLOO_00310 or HLNFMLOO_02665 | -
Phosphatidylethanolamine transport via ABC system (n-C14:1, periplasm) | ATP [cytosol] + H2O [cytosol] + Phosphatidylethanolamine (ditetradec-7-enoyl, n-C14:1) [cytosol] -> ADP [cytosol] + H+ [cytosol] + Phosphatidylethanolamine (ditetradec-7-enoyl, n-C14:1) [periplasm] + Phosphate [cytosol] | several | - | HLNFMLOO_00310 or HLNFMLOO_02665 | -
Phosphatidylethanolamine transport via ABC system (n-C16:0, periplasm) | ATP [cytosol] + H2O [cytosol] + Phosphatidylethanolamine (dihexadecanoyl, n-C16:0) [cytosol] -> ADP [cytosol] + H+ [cytosol] + Phosphatidylethanolamine (dihexadecanoyl, n-C16:0) [periplasm] + Phosphate [cytosol] | several | - | HLNFMLOO_00310 or HLNFMLOO_02665 | -
Phosphatidylethanolamine transport via ABC system (n-C16:1, periplasm) | ATP [cytosol] + H2O [cytosol] + Phosphatidylethanolamine (dihexadec-9enoyl, n-C16:1) [cytosol] -> ADP [cytosol] + H+ [cytosol] + Phosphatidylethanolamine (dihexadec-9enoyl, n-C16:1) [periplasm] + Phosphate [cytosol] | several | - | HLNFMLOO_00310 or HLNFMLOO_02665 | -
Phosphatidylethanolamine transport via ABC system (n-C18:0, periplasm) | ATP [cytosol] + H2O [cytosol] + Phosphatidylethanolamine (dioctadecanoyl, n-C18:0) [cytosol] -> ADP [cytosol] + H+ [cytosol] + Phosphatidylethanolamine (dioctadecanoyl, n-C18:0) [periplasm] + Phosphate [cytosol] | several | - | HLNFMLOO_00310 or HLNFMLOO_02665 | -
Phosphatidylethanolamine transport via ABC system (n-C18:1, periplasm) | ATP [cytosol] + H2O [cytosol] + Phosphatidylethanolamine (dioctadec-11-enoyl, n-C18:1) [cytosol] -> ADP [cytosol] + H+ [cytosol] + Phosphatidylethanolamine (dioctadec-11-enoyl, n-C18:1) [periplasm] + Phosphate [cytosol] | several | - | HLNFMLOO_00310 or HLNFMLOO_02665 | -
Phosphatidylglycerol transport via ABC system (n-C12:0, periplasm) | ATP [cytosol] + H2O [cytosol] + Phosphatidylglycerol (didodecanoyl, n-C12:0) [cytosol] -> ADP [cytosol] + H+ [cytosol] + Phosphatidylglycerol (didodecanoyl, n-C12:0) [periplasm] + Phosphate [cytosol] | several | - | HLNFMLOO_00310 or HLNFMLOO_02665 | -
Phosphatidylglycerol transport via ABC system (n-C14:0, periplasm) | ATP [cytosol] + H2O [cytosol] + Phosphatidylglycerol (ditetradecanoyl, n-C14:0) [cytosol] -> ADP [cytosol] + H+ [cytosol] + Phosphatidylglycerol (ditetradecanoyl, n-C14:0) [periplasm] + Phosphate [cytosol] | several | - | HLNFMLOO_00310 or HLNFMLOO_02665 | -
Phosphatidylglycerol transport via ABC system (n-C14:1, periplasm) | ATP [cytosol] + H2O [cytosol] + Phosphatidylglycerol (ditetradec-7-enoyl, n-C14:1) [cytosol] -> ADP [cytosol] + H+ [cytosol] + Phosphatidylglycerol (ditetradec-7-enoyl, n-C14:1) [periplasm] + Phosphate [cytosol] | several | - | HLNFMLOO_00310 or HLNFMLOO_02665 | -
Phosphatidylglycerol transport via ABC system (n-C16:0, periplasm) | ATP [cytosol] + H2O [cytosol] + Phosphatidylglycerol (dihexadecanoyl, n-C16:0) [cytosol] -> ADP [cytosol] + H+ [cytosol] + Phosphatidylglycerol (dihexadecanoyl, n-C16:0) [periplasm] + Phosphate [cytosol] | several | - | HLNFMLOO_00310 or HLNFMLOO_02665 | -
Phosphatidylglycerol transport via ABC system (n-C16:1, periplasm) | ATP [cytosol] + H2O [cytosol] + Phosphatidylglycerol (dihexadec-9-enoyl, n-C16:1) [cytosol] -> ADP [cytosol] + H+ [cytosol] + Phosphatidylglycerol (dihexadec-9-enoyl, n-C16:1) [periplasm] + Phosphate [cytosol] | several | - | HLNFMLOO_00310 or HLNFMLOO_02665 | -
Phosphatidylglycerol transport via ABC system (n-C18:0, periplasm) | ATP [cytosol] + H2O [cytosol] + Phosphatidylglycerol (dioctadecanoyl, n-C18:0) [cytosol] -> ADP [cytosol] + H+ [cytosol] + Phosphatidylglycerol (dioctadecanoyl, n-C18:0) [periplasm] + Phosphate [cytosol] | several | - | HLNFMLOO_00310 or HLNFMLOO_02665 | -
Phosphatidylglycerol transport via ABC system (n-C18:1, periplasm) | ATP [cytosol] + H2O [cytosol] + Phosphatidylglycerol (dioctadec-11-enoyl, n-C18:1) [cytosol] -> ADP [cytosol] + H+ [cytosol] + Phosphatidylglycerol (dioctadec-11-enoyl, n-C18:1) [periplasm] + Phosphate [cytosol] | several | - | HLNFMLOO_00310 or HLNFMLOO_02665 | -
Phosphatidylglycerophosphate transport via ABC system (n-C12:0, periplasm) | ATP [cytosol] + H2O [cytosol] + Phosphatidylglycerophosphate (didodecanoyl, n-C12:0) [cytosol] -> ADP [cytosol] + H+ [cytosol] + Phosphatidylglycerophosphate (didodecanoyl, n-C12:0) [periplasm] + Phosphate [cytosol] | several | - | HLNFMLOO_00310 or HLNFMLOO_02665 | -
Phosphatidylglycerophosphate transport via ABC system (n-C14:0, periplasm) | ATP [cytosol] + H2O [cytosol] + Phosphatidylglycerophosphate (ditetradecanoyl, n-C14:0) [cytosol] -> ADP [cytosol] + H+ [cytosol] + Phosphatidylglycerophosphate (ditetradecanoyl, n-C14:0) [periplasm] + Phosphate [cytosol] | several | - | HLNFMLOO_00310 or HLNFMLOO_02665 | -
Phosphatidylglycerophosphate transport via ABC system (n-C14:1, periplasm) | ATP [cytosol] + H2O [cytosol] + Phosphatidylglycerophosphate (ditetradec-7-enoyl, n-C14:1) [cytosol] -> ADP [cytosol] + H+ [cytosol] + Phosphatidylglycerophosphate (ditetradec-7-enoyl, n-C14:1) [periplasm] + Phosphate [cytosol] | several | - | HLNFMLOO_00310 or HLNFMLOO_02665 | -
Phosphatidylglycerophosphate transport via ABC system (n-C16:0, periplasm) | ATP [cytosol] + H2O [cytosol] + Phosphatidylglycerophosphate (dihexadecanoyl, n-C16:0) [cytosol] -> ADP [cytosol] + H+ [cytosol] + Phosphatidylglycerophosphate (dihexadecanoyl, n-C16:0) [periplasm] + Phosphate [cytosol] | several | - | HLNFMLOO_00310 or HLNFMLOO_02665 | -
Phosphatidylglycerophosphate transport via ABC system (n-C16:1, periplasm) | ATP [cytosol] + H2O [cytosol] + Phosphatidylglycerophosphate (dihexadec-9-enoyl, n-C16:1) [cytosol] -> ADP [cytosol] + H+ [cytosol] + Phosphatidylglycerophosphate (dihexadec-9-enoyl, n-C16:1) [periplasm] + Phosphate [cytosol] | several | - | HLNFMLOO_00310 or HLNFMLOO_02665 | -
Phosphatidylglycerophosphate transport via ABC system (n-C18:0, periplasm) | ATP [cytosol] + H2O [cytosol] + Phosphatidylglycerophosphate (dioctadecanoyl, n-C18:0) [cytosol] -> ADP [cytosol] + H+ [cytosol] + Phosphatidylglycerophosphate (dioctadecanoyl, n-C18:0) [periplasm] + Phosphate [cytosol] | several | - | HLNFMLOO_00310 or HLNFMLOO_02665 | -
Phosphatidylglycerophosphate transport via ABC system (n-C18:1, periplasm) | ATP [cytosol] + H2O [cytosol] + Phosphatidylglycerophosphate (dioctadec-11-enoyl, n-C18:1) [cytosol] -> ADP [cytosol] + H+ [cytosol] + Phosphatidylglycerophosphate (dioctadec-11-enoyl, n-C18:1) [periplasm] + Phosphate [cytosol] | several | - | HLNFMLOO_00310 or HLNFMLOO_02665 | -
Protoheme transport via ABC system  periplasm to cytosol | ATP [cytosol] + H2O [cytosol] + Protoheme [periplasm] -> ADP [cytosol] + H+ [cytosol] + Protoheme [cytosol] + Phosphate [cytosol] | several | - | HLNFMLOO_04804 and HLNFMLOO_04805 and HLNFMLOO_04806 | -
Pantothenate sodium symporter (periplasm) | Sodium [periplasm] + (R)-Pantothenate [periplasm] -> Sodium [cytosol] + (R)-Pantothenate [cytosol] | several | - | - | -
Propanal transport via channel (periplasm) | Propanal [cytosol] <-> Propanal [periplasm] | several | - | - | -
Inorganic diphosphatase (one proton translocation) (periplasm) | H2O [cytosol] + Diphosphate [cytosol] -> H+ [periplasm] + 2 Phosphate [cytosol] | several | 3.6.1.1 | HLNFMLOO_03561 | -
H+/Propionate symporter (periplasm) | H+ [periplasm] + Propionate (n-C3:0) [periplasm] -> H+ [cytosol] + Propionate (n-C3:0) [cytosol] | several | - | - | -
3-phenylpropionate transport via proton symport, reversible (periplasm) | H+ [periplasm] + Phenylpropanoate [periplasm] -> H+ [cytosol] + Phenylpropanoate [cytosol] | several | - | - | -
L-Prolinylglycine (Pro-Gly) transport via ABC system (periplasm) | ATP [cytosol] + H2O [cytosol] + L-Prolinylglycine [periplasm] -> ADP [cytosol] + H+ [cytosol] + Phosphate [cytosol] + L-Prolinylglycine [cytosol] | several | - | - | -
L-proline transport via ABC system (periplasm) | ATP [cytosol] + H2O [cytosol] + L-Proline [periplasm] -> ADP [cytosol] + H+ [cytosol] + Phosphate [cytosol] + L-Proline [cytosol] | several | - | HLNFMLOO_02115 or HLNFMLOO_03459 or (HLNFMLOO_02115 and HLNFMLOO_03459) | -
Pseudouridine transport via permease | Pseudouridine [periplasm] -> Pseudouridine [cytosol] | several | - | - | -
Putrescine/ornithine antiporter (periplasm) | Ornithine [cytosol] + Putrescine [periplasm] <-> Ornithine [periplasm] + Putrescine [cytosol] | several | - | - | -
Putrescine transport via ABC system (periplasm) | ATP [cytosol] + H2O [cytosol] + Putrescine [periplasm] -> ADP [cytosol] + H+ [cytosol] + Phosphate [cytosol] + Putrescine [cytosol] | several | 3.6.3.31 | HLNFMLOO_02167 or HLNFMLOO_03780 | -
Pyridoxamine import | Pyridoxamine [periplasm] -> Pyridoxamine [cytosol] | several | - | - | -
Pyridoxine import | Pyridoxine [periplasm] -> Pyridoxine [cytosol] | several | - | - | -
Pyridoxal import | Pyridoxal [periplasm] -> Pyridoxal [cytosol] | several | - | - | -
Pyruvate reversible transport via proton symport (periplasm) | H+ [periplasm] + Pyruvate [periplasm] -> H+ [cytosol] + Pyruvate [cytosol] | several | - | - | -
P methyltoluene passive diffusion | P-methyltoluene [periplasm] -> P-methyltoluene [cytosol] | several | - | - | -
D-ribose transport via ABC system (periplasm) | ATP [cytosol] + H2O [cytosol] + D-Ribose [periplasm] -> ADP [cytosol] + H+ [cytosol] + Phosphate [cytosol] + D-Ribose [cytosol] | several | 3.6.3.17 | HLNFMLOO_02872 | -
L-rhamnose transport via proton symport (periplasm) | H+ [periplasm] + L-Rhamnose [periplasm] -> H+ [cytosol] + L-Rhamnose [cytosol] | several | - | - | -
Salmochelin S4 transport via ABC system periplasm | ATP [cytosol] + H2O [cytosol] + Salmochelin-S4 [cytosol] -> ADP [cytosol] + H+ [cytosol] + Phosphate [cytosol] + Salmochelin-S4 [periplasm] | several | - | HLNFMLOO_04446 | -
Salmochelin SX facilitated transport periplasm | Salmochelin-SX [periplasm] <-> Salmochelin-SX [cytosol] | several | - | - | -
D-sorbitol transport via PEP:Pyr PTS (periplasm) | Phosphoenolpyruvate [cytosol] + D-Sorbitol [periplasm] -> Pyruvate [cytosol] + D-Sorbitol 6-phosphate [cytosol] | several | - | - | -
Shikimate transport in via proton symport (periplasm) | H+ [periplasm] + Shikimate [periplasm] -> H+ [cytosol] + Shikimate [cytosol] | several | - | HLNFMLOO_04258 | -
Sulfite transport via ABC system (periplasm) | ATP [cytosol] + H2O [cytosol] + Sulfite [periplasm] -> ADP [cytosol] + H+ [cytosol] + Phosphate [cytosol] + Sulfite [cytosol] | several | - | HLNFMLOO_02167 | -
Sucrose transport via PEP:Pyr  (periplasm) | Phosphoenolpyruvate [cytosol] + Sucrose [periplasm] -> Pyruvate [cytosol] + Sucrose 6-phosphate [cytosol] | several | - | - | -
Sulfoacetate transport via ABC system (periplasm) | ATP [cytosol] + H2O [cytosol] + Sulfoacetate [periplasm] -> ADP [cytosol] + H+ [cytosol] + Phosphate [cytosol] + Sulfoacetate [cytosol] | several | - | - | -
D Tagatose transport via PEPPyr PTS periplasm | Phosphoenolpyruvate [cytosol] + D-Tagatose [periplasm] -> Pyruvate [cytosol] + D-Tagatose-1-phosphate [cytosol] | several | - | - | -
Taurine transport via ABC system (periplasm) | ATP [cytosol] + H2O [cytosol] + Taurine [periplasm] -> ADP [cytosol] + H+ [cytosol] + Phosphate [cytosol] + Taurine [cytosol] | several | 3.6.3.36 | - | -
Thiocyanate transport via diffusion  periplasm to periplasm | Thiocyanate [periplasm] <-> Thiocyanate [cytosol] | several | - | none (spontaneous) | -
Thymidine transport in via proton symport (periplasm) | H+ [periplasm] + Thymidine [periplasm] -> H+ [cytosol] + Thymidine [cytosol] | several | - | HLNFMLOO_01591 | -
Thiamine transport via ABC system (periplasm) | ATP [cytosol] + H2O [cytosol] + Thiamin [periplasm] -> ADP [cytosol] + H+ [cytosol] + Phosphate [cytosol] + Thiamin [cytosol] | several | - | - | -
L-threonine efflux transport via proton antiport (periplasm) | H+ [periplasm] + L-Threonine [cytosol] -> H+ [cytosol] + L-Threonine [periplasm] | several | - | HLNFMLOO_05015 | -
Trinitrotoluene transport via diffusion  periplasm to cytosol  irreversible | 2 4 6 Trinitrotoluene [periplasm] -> 2 4 6 Trinitrotoluene [cytosol] | several | - | - | -
Tetracycline transport | H+ [periplasm] + Tetracycline [periplasm] -> H+ [cytosol] + Tetracycline [cytosol] | several | - | - | -
Uric acid transporter | H+ [periplasm] + Urate [periplasm] -> H+ [cytosol] + Urate [cytosol] | several | - | - | -
Uracil export via facillitated diffusion (periplasm) | Uracil [cytosol] -> Uracil [periplasm] | several | - | - | -
Urea transport via facilitate diffusion (periplasm) | Urea [periplasm] <-> Urea [cytosol] | several | - | HLNFMLOO_01904 | -
Uridine transport in via proton symport (periplasm) | H+ [periplasm] + Uridine [periplasm] -> H+ [cytosol] + Uridine [cytosol] | several | - | HLNFMLOO_01591 | -
L-valine transport out via proton antiport (periplasm) | H+ [periplasm] + L-Valine [cytosol] -> H+ [cytosol] + L-Valine [periplasm] | several | - | - | -
Vanillateproton symport transport | H+ [periplasm] + Vanillate [periplasm] -> H+ [cytosol] + Vanillate [cytosol] | several | - | HLNFMLOO_01136 | -
Vanillinproton symport transport | H+ [periplasm] + Vanillin [periplasm] -> H+ [cytosol] + Vanillin [cytosol] | several | - | HLNFMLOO_01136 | -
Xanthine reversible transport (periplasm) | Xanthine [periplasm] <-> Xanthine [cytosol] | several | - | - | -
Xanthosine transport via proton symport (periplasm) | H+ [periplasm] + Xanthosine [periplasm] -> H+ [cytosol] + Xanthosine [cytosol] | several | - | HLNFMLOO_01591 | -
L-xylulose transport in via proton symport (periplasm) | H+ [periplasm] + L-Xylulose [periplasm] -> H+ [cytosol] + L-Xylulose [cytosol] | several | - | - | -
D-xylose transport via ABC system (periplasm) | ATP [cytosol] + H2O [cytosol] + D-Xylose [periplasm] -> ADP [cytosol] + H+ [cytosol] + Phosphate [cytosol] + D-Xylose [cytosol] | several | - | - | -
Arsenate reversible transport via symport (periplasm) | Arsenate [periplasm] + H+ [periplasm] -> Arsenate [cytosol] + H+ [cytosol] | several | - | HLNFMLOO_00785 or HLNFMLOO_04404 | -
Arsenate transporter via sodium antiport (periplasm) | Arsenate [cytosol] + Sodium [periplasm] -> Arsenate [periplasm] + Sodium [cytosol] | several | - | HLNFMLOO_04592 | -
Lysine/Cadaverine antiporter (periplasm) | 1,5-Diaminopentane [cytosol] + H+ [periplasm] + L-Lysine [periplasm] -> 1,5-Diaminopentane [periplasm] + H+ [cytosol] + L-Lysine [cytosol] | several | - | - | -
L-lysine transport out via proton antiport (cytoplasm to periplasm) | H+ [periplasm] + L-Lysine [cytosol] -> H+ [cytosol] + L-Lysine [periplasm] | several | - | HLNFMLOO_04906 | -
Cadmium (Cd+2) transport out via proton antiport (periplasm) | Cadmium [cytosol] + H+ [periplasm] + Potassium [periplasm] -> Cadmium [periplasm] + H+ [cytosol] + Potassium [cytosol] | several | - | HLNFMLOO_04139 or (HLNFMLOO_01348 and HLNFMLOO_01710) or (HLNFMLOO_00260 and HLNFMLOO_01945 and HLNFMLOO_05018) | -
Ammonium transport out via K+ antiport (periplasm) | Potassium [cytosol] + Ammonium [periplasm] -> Potassium [periplasm] + Ammonium [cytosol] | several | - | HLNFMLOO_03803 | -
Cobalt transport out via proton antiporter (periplasm) | Co2+ [cytosol] + H+ [periplasm] + Potassium [periplasm] -> Co2+ [periplasm] + H+ [cytosol] + Potassium [cytosol] | several | - | HLNFMLOO_04139 or (HLNFMLOO_01348 and HLNFMLOO_01710) or (HLNFMLOO_00260 and HLNFMLOO_01945 and HLNFMLOO_05018) | -
Iron(II) transport out via antiport (periplasm) | Fe2+ [cytosol] + H+ [periplasm] + Potassium [periplasm] -> Fe2+ [periplasm] + H+ [cytosol] + Potassium [cytosol] | several | - | (HLNFMLOO_01348 and HLNFMLOO_01710) or (HLNFMLOO_00260 and HLNFMLOO_01945 and HLNFMLOO_05018) | -
Iron (II) transport via ABC system (GTP) (periplasm) | Fe2+ [periplasm] + GTP [cytosol] + H2O [cytosol] -> Fe2+ [cytosol] + GDP [cytosol] + H+ [cytosol] + Phosphate [cytosol] | several | - | HLNFMLOO_00034 or HLNFMLOO_04042 | -
Nickel transport out via antiport (periplasm) | H+ [periplasm] + Potassium [periplasm] + Nickel [cytosol] -> H+ [cytosol] + Potassium [cytosol] + Nickel [periplasm] | several | - | HLNFMLOO_04139 or (HLNFMLOO_01348 and HLNFMLOO_01710) or (HLNFMLOO_00260 and HLNFMLOO_01945 and HLNFMLOO_05018) | -
Zinc transport out via antiport (periplasm) | H+ [periplasm] + Potassium [periplasm] + Zinc [cytosol] -> H+ [cytosol] + Potassium [cytosol] + Zinc [periplasm] | several | - | HLNFMLOO_04139 or (HLNFMLOO_01348 and HLNFMLOO_01710) or (HLNFMLOO_00260 and HLNFMLOO_01945 and HLNFMLOO_05018) | -
Choline transport via ABC system (periplasm) | ATP [cytosol] + Choline [periplasm] + H2O [cytosol] -> ADP [cytosol] + Choline [cytosol] + H+ [cytosol] + Phosphate [cytosol] | several | - | HLNFMLOO_03459 | -
Choline transport via proton antiport (periplasm) | Choline [cytosol] + H+ [periplasm] -> Choline [periplasm] + H+ [cytosol] | several | - | HLNFMLOO_02461 | -
Citrate transport out via proton antiport (periplasm) | Citrate [cytosol] + H+ [periplasm] -> Citrate [periplasm] + H+ [cytosol] | several | - | - | -
Citrate proton symport periplasm | Citrate [periplasm] + H+ [periplasm] -> Citrate [cytosol] + H+ [cytosol] | several | - | HLNFMLOO_00400 | -
D-carnitine transport via ABC system (periplasm) | ATP [cytosol] + D-Carnitine [periplasm] + H2O [cytosol] -> ADP [cytosol] + D-Carnitine [cytosol] + H+ [cytosol] + Phosphate [cytosol] | several | - | HLNFMLOO_02115 or (HLNFMLOO_02115 and HLNFMLOO_03459) | -
L-carnitine/D-carnitine antiporter (periplasm) | D-Carnitine [cytosol] + L-Carnitine [periplasm] -> D-Carnitine [periplasm] + L-Carnitine [cytosol] | several | - | - | -
Glycine betaine transport via ABC system (periplasm) | ATP [cytosol] + Glycine betaine [periplasm] + H2O [cytosol] -> ADP [cytosol] + Glycine betaine [cytosol] + H+ [cytosol] + Phosphate [cytosol] | several | - | HLNFMLOO_02116 or HLNFMLOO_03459 or (HLNFMLOO_02115 and HLNFMLOO_03459) | -
Glycine betaine transport via proton antiport (periplasm) | Glycine betaine [cytosol] + H+ [periplasm] -> Glycine betaine [periplasm] + H+ [cytosol] | several | - | HLNFMLOO_02461 | -
Guanosine transport in via proton symport (periplasm) | Guanosine [periplasm] + H+ [periplasm] -> Guanosine [cytosol] + H+ [cytosol] | several | - | HLNFMLOO_01591 | -
Guanosine transport out via proton antiport (periplasm) | Guanosine [cytosol] + H+ [periplasm] -> Guanosine [periplasm] + H+ [cytosol] | several | - | - | -
Malate transport via proton symport (2 H) (periplasm) | 2 H+ [periplasm] + L-Malate [periplasm] -> 2 H+ [cytosol] + L-Malate [cytosol] | several | - | HLNFMLOO_00399 | -
L-malate transport out via proton antiport (periplasm) | H+ [periplasm] + L-Malate [cytosol] -> H+ [cytosol] + L-Malate [periplasm] | several | - | - | -
Melibiose transport in via symport (periplasm) | H+ [periplasm] + Melibiose [periplasm] -> H+ [cytosol] + Melibiose [cytosol] | several | - | - | -
Melibiose transport in via antiport (periplasm) | H+ [periplasm] + Melibiose [cytosol] -> H+ [cytosol] + Melibiose [periplasm] | several | - | HLNFMLOO_02811 | -
L-methionine transport via ABC system (periplasm) | ATP [cytosol] + H2O [cytosol] + L-Methionine [periplasm] -> ADP [cytosol] + H+ [cytosol] + L-Methionine [cytosol] + Phosphate [cytosol] | several | - | HLNFMLOO_00860 or HLNFMLOO_03780 or (HLNFMLOO_00051 and HLNFMLOO_00053) or (HLNFMLOO_00052 and HLNFMLOO_00053) or (HLNFMLOO_00051 and HLNFMLOO_00052 and HLNFMLOO_00053) | -
L-methionine tranport out via proton antiport (periplasm) | H+ [periplasm] + L-Methionine [cytosol] -> H+ [cytosol] + L-Methionine [periplasm] | several | - | - | -
L-phenylalanine reversible transport via proton symport (periplasm) | H+ [periplasm] + L-Phenylalanine [periplasm] -> H+ [cytosol] + L-Phenylalanine [cytosol] | several | - | HLNFMLOO_00438 or HLNFMLOO_02803 or HLNFMLOO_04950 | -
L-phenylalanine transport out (periplasm) | L-Phenylalanine [cytosol] -> L-Phenylalanine [periplasm] | several | - | HLNFMLOO_02803 | -
Spermidine transport via ABC system (periplasm) | ATP [cytosol] + H2O [cytosol] + Spermidine [periplasm] -> ADP [cytosol] + H+ [cytosol] + Phosphate [cytosol] + Spermidine [cytosol] | several | 3.6.3.31 | HLNFMLOO_02167 | -
Spermidine transport out via proton antiport (periplasm) | H+ [periplasm] + Spermidine [cytosol] -> H+ [cytosol] + Spermidine [periplasm] | several | - | HLNFMLOO_03884 | -
Succinate transport via proton symport (2 H) (periplasm) | 2 H+ [periplasm] + Succinate [periplasm] -> 2 H+ [cytosol] + Succinate [cytosol] | several | - | HLNFMLOO_00399 | -
Succinate transport out via proton antiport (periplasm) | H+ [periplasm] + Succinate [cytosol] -> H+ [cytosol] + Succinate [periplasm] | several | - | - | -
L-tryptophan reversible transport via proton symport (periplasm) | H+ [periplasm] + L-Tryptophan [periplasm] -> H+ [cytosol] + L-Tryptophan [cytosol] | several | - | HLNFMLOO_00438 or HLNFMLOO_02803 or HLNFMLOO_04950 | -
L-tryptophan transport out (periplasm) | L-Tryptophan [cytosol] -> L-Tryptophan [periplasm] | several | - | HLNFMLOO_02803 | -
L-tyrosine reversible transport via proton symport (periplasm) | H+ [periplasm] + L-Tyrosine [periplasm] -> H+ [cytosol] + L-Tyrosine [cytosol] | several | - | HLNFMLOO_00438 or HLNFMLOO_02803 or HLNFMLOO_04950 | -
L-tyrosine transport out (periplasm) | L-Tyrosine [cytosol] -> L-Tyrosine [periplasm] | several | - | HLNFMLOO_02803 | -

Subsystem: Transport, Inner Membrane